superpathway of chorismate metabolism in Clostridium sp. DSM 4029
Subsystem of 1882754.0 (lanl/friendlyNets), a genome-scale metabolic model of Clostridium sp. DSM 4029. It holds 3 reactions and 2 genes.
The model file names no subsystems; reactions are grouped by the subsystem or pathway that their identifiers have in BiGG, VMH, KEGG or MetaCyc, so a group may be only a fragment of its pathway.

- H2O + GTP -> Formate + H+ + 7,8-Dihydroneopterin 3'-triphosphate in the cytosol. GTP 7,8-8,9-dihydrolase (EC 3.5.4.16), encoded by WP_268062266.1 or WP_268060392.1.
- 1-4-Dihydroxy-2-naphthoate + Farnesylfarnesylgeraniol -> CO2 + PPi + 2-Demethylmenaquinol 8 in the cytosol. 1,4-dihydroxy-2-naphthoate octaprenyltransferase (EC 2.5.1.74), no gene assigned.
- S-Adenosyl-L-methionine + 2-Octaprenyl-3-methyl-5-hydroxy-6-methoxy-1,4-benzoquinone -> S-Adenosyl-homocysteine + H+ + Ubiquinol-8 in the cytosol. 5-demethylubiquinone-8 methyltransferase (EC 2.1.1.64), no gene assigned.

Genes: WP_268062266.1, WP_268060392.1